One subsystem of Model Exported from COBRA Toolbox (FioSysBio/findtargetsweb_old), a genome-scale metabolic model of Pseudomonas aeruginosa PAO1: 1 reaction.
The model file names no subsystems; reactions are grouped by the subsystem or pathway that their identifiers have in BiGG, VMH, KEGG or MetaCyc, so a group may be only a fragment of its pathway.

Boundary reactions, cytoplasm, closed by default: Biotin.

Subsystem: Exchange/demand reaction